One subsystem of Lactobacillus reuteri strain 601f (Tjmoutinho/Lactobacillus), a genome-scale metabolic model of Limosilactobacillus reuteri: 6 reactions and 3 genes.
The model file names no subsystems; reactions are grouped by the subsystem or pathway that their identifiers have in BiGG, VMH, KEGG or MetaCyc, so a group may be only a fragment of its pathway.

- H2O + NAD + D-Erythrose4-phosphate → NADH + 2 H+ + 4-Phosphoerythronate in the cytosol. D-erythrose 4-phosphate:NAD+ oxidoreductase (EC 1.2.1.72), encoded by 1598_._322_._peg_._1882.
- ATP + Pyridoxal ⇌ ADP + Pyridoxal phosphate + H+ in the cytosol. ATP:pyridoxal 5'-phosphotransferase (EC 2.7.1.35), encoded by 1598_._322_._peg_._1929.
- H2O + 4-(Phosphonooxy)-threonine → Phosphate + 4-Hydroxy-L-threonine in the cytosol. O-Phospho-4-hydroxy-L-threonine phospho-lyase (adding water) (EC 4.2.3.1), encoded by 1598_._322_._peg_._1931.
- ATP + Pyridoxol ⇌ ADP + H+ + Pyridoxine phosphate in the cytosol. ATP:pyridoxine 5'-phosphotransferase (EC 2.7.1.-, 2.7.1.35), encoded by 1598_._322_._peg_._1929.
- ATP + PM ⇌ ADP + H+ + Pyridoxamine phosphate in the cytosol. ATP:pyridoxal 5'-phosphotransferase (EC 2.7.1.35), encoded by 1598_._322_._peg_._1929.
- L-Glutamine + Glyceraldehyde3-phosphate + D-Ribulose5-phosphate → 3 H2O + Phosphate + Pyridoxal phosphate + L-Glutamate + H+ in the cytosol. Pyridoxal 5-phosphate synthase, no gene assigned.

Genes: 1598_._322_._peg_._1882, 1598_._322_._peg_._1929, 1598_._322_._peg_._1931

Subsystem: Vitamin B6 metabolism